EMBL GEMs Blautia hydrogenotrophica DSM 10507: Methylglyoxal Metabolism
Organism: Blautia hydrogenotrophica DSM 10507
3 reactions and 5 genes.
The model file names no subsystems; reactions are grouped by the subsystem or pathway that their identifiers have in BiGG, VMH, KEGG or MetaCyc, so a group may be only a fragment of its pathway.

1. Methylglyoxal synthase (MGSA), EC 4.2.3.3
   Dihydroxyacetone phosphate -> Methylglyoxal + Phosphate  (cytosol)
   Genes: BLHYD_RS08430 [WP_005945721_1] or BLHYD_RS05200 [WP_005949656_1] or BLHYD_RS12860 [WP_005950481_1] (can also be spontaneous)

2. Lactoylglutathione lyase (LGTHL), EC 4.4.1.5
   Reduced glutathione + Methylglyoxal -> (R)-S-Lactoylglutathione  (cytosol)
   Genes: BLHYD_RS08240 [WP_005945624_1]

3. Hydroxyacylglutathione hydrolase (GLYOX), EC 3.1.2.6
   H2O + (R)-S-Lactoylglutathione -> Reduced glutathione + H+ + D-Lactate  (cytosol)
   Genes: BLHYD_RS05890 [WP_005944662_1]